S84_minglc_871_04-11-2021 (andreas-wagner-uzh/community-assembly-2022): Galactose metabolism
Organism: an organism or community that the file does not name
5 reactions.
The model file names no subsystems; reactions are grouped by the subsystem or pathway that their identifiers have in BiGG, VMH, KEGG or MetaCyc, so a group may be only a fragment of its pathway.

1. 2-Dehydro-3-deoxy-D-galactonate-6-phosphate
   2-Dehydro-3-deoxy-D-galactonate 6-phosphate -> Pyruvate + Glyceraldehyde3-phosphate  (cytosol)

2. D-Tagatose 1,6-bisphosphate triosephosphate lyase
   D-Tagatose 1,6-biphosphate <-> Glycerone-phosphate + Glyceraldehyde3-phosphate  (cytosol)

3. D-Galactono-1,4-lactone hydroxyacylhydrolase
   H2O + D-Galactono-1,4-lactone <-> galctn-D  (cytosol)

4. D-Galactose:NAD+ 1-oxidoreductase
   NAD + gal <-> NADH + H+ + D-Galactono-1,5-lactone  (cytosol)

5. ITP:D-Tagatose 6-phosphate 1-phosphotransferase
   ITP + tag6p-D <-> IDP + D-Tagatose 1,6-biphosphate  (cytosol)